One subsystem of AGORA2 Staphylococcus epidermidis NIHLM088, a genome-scale metabolic model of Staphylococcus epidermidis NIHLM088, version 2.01: 13 reactions and 13 genes.

- 2-Deoxy-5-hydroxymethylcytidine-5-diphosphate + ATP <-> 2-Deoxy-5-hydroxymethylcytidine-5-triphosphate + ADP in the cytosol. ATP:2-deoxy-5-hydroxymethylcytidine-5-diphosphate phosphotransferase, encoded by ndk.
- dCTP + 2 H2O -> dUMP + Ammonium + Diphosphate in the cytosol. dCTP aminohydrolase (dUMP-forming), encoded by HMPREF9994_RS07035 or WP_002494468.1.
- Deoxycytidine + H2O + H+ -> Deoxyuridine + Ammonium in the cytosol. Deoxycytidine Deaminase (EC 3.5.4.5), encoded by (HMPREF9994_RS07035 or WP_002494468.1) or HMPREF9994_RS10475.
- 5,6-dihydrouracil + H2O -> N-carbamoyl-beta-alaninate + H+ in the cytosol. Dihydropyrimidinase (5, 6-Dihydrouracil) (EC 3.5.2.2), encoded by HMPREF9994_RS05985.
- dUTP + H2O -> dUMP + H+ + Diphosphate in the cytosol. DUTP Diphosphatase (EC 3.6.1.-, 3.6.1.23, 3.6.1.9), encoded by HMPREF9994_RS09830 or EQW00_RS10365.
- 5,6-dihydrouracil + NAD+ -> H+ + NADH + uracil in the cytosol. 5, 6-Dihydrouracil:NAD+ Oxidoreductase (EC 1.3.1.1), encoded by EQW00_RS07430 or HMPREF9994_RS11000.
- phosphate + Uridine <-> alpha-D-Ribose 1-phosphate + uracil in the cytosol. Pyrimidine-Nucleoside Phosphorylase (Uracil) (EC 2.4.2.2, 2.4.2.3), encoded by HMPREF9994_RS02200 or EQW00_RS04025.
- cytosine + alpha-D-Ribose 1-phosphate <-> Cytidine + phosphate in the cytosol. pyrimidine nucleoside phosphorylase cytosine (EC 2.4.2.2), encoded by HMPREF9994_RS02200 or EQW00_RS04025.
- Cytidine + H2O + H+ -> Ammonium + Uridine in the cytosol. Cytidine Deaminase (EC 3.5.4.5), encoded by (WP_002494468.1 or HMPREF9994_RS07035) or HMPREF9994_RS10475.
- H+ + NADH + Thymine -> 5,6-dihydrothymine + NAD+ in the cytosol. 5, 6-Dihydrothymine:NAD+ Oxidoreductase (EC 1.3.1.1), encoded by EQW00_RS07430 or HMPREF9994_RS11000.
- 5,6-dihydrothymine + H2O -> 3-Ureidoisobutyrate + H+ in the cytosol. Dihydropyrimidinase (Dihydrothymine) (EC 3.5.2.2), encoded by HMPREF9994_RS05985.
- ATP + Deoxycytidine -> ADP + dCMP + H+ in the cytosol. ATP:Deoxycitidine 5-Phosphotransferase (EC 2.7.1.74), encoded by EQW00_RS11010.
- dCMP + H2O + H+ -> dUMP + Ammonium in the cytosol. dCMP deaminase irreversible, encoded by HMPREF9994_RS06950.

Subsystem: Pyrimidine catabolism